A KEGG organism pathway
Organism: Staphylococcus sp. NRL 16/872 (Prokaryotes > Bacteria > Bacilli > Staphylococcus)
Genes are placed on KEGG's reference pathway by orthology. The organism may not use every step.
Only part of this genome's gene assignments is listed here.

## Reactions
* Phenylpyruvate <=> L-Phenylalanine. L-Phenylalanine + 2-Oxoglutarate <=> Phenylpyruvate + L-Glutamate (R00694, EC 2.6.1.9). Catalysed by histidinol-phosphate aminotransferase: hisC (MT340_010350).
* D-Phenylalanine <=> Phenylpyruvate. D-Phenylalanine + 2-Oxoglutarate <=> Phenylpyruvate + D-Glutamate (R01582, EC 2.6.1.21). Catalysed by D-alanine transaminase: dat (MT340_005715).

This pathway is Phenylalanine metabolism - Staphylococcus sp. NRL 16/872.
KEGG pathway staz00360
Class: Metabolism > Amino acid metabolism
